ME_matrix_GlcAer_WT (opencobra/cobratoolbox): Reactions with no subsystem (part 11 of 494)
Organism: an organism or community that the file does not name
61636 reactions.

- Trp_RS_dim_inact -> Trp_RS_dim + Trp_RS_dim_Prot_min_slack + Trp_RS_dim_Prot_max_slack. Trp_RS_dim_RECYCL, no gene assigned.
- 2 TrpS_mono <-> Trp_RS_dim. TrpS_RS_DIM, no gene assigned.
- Trp_RS_dim + ATP C10H12N5O13P3 + H2O + trp-L -> Trp_RS_trp_amp + H+ + Diphosphate. Trp_RS_CHARGb, no gene assigned.
- Trp_RS_trp_amp + trpT_tRNA -> Trp_RS_dim_inact + AMP C10H12N5O7P + trpT_tRNA_trp. trpT_tRNA_CHARGb, no gene assigned.
- EF-Tu.GTP + trpT_tRNA_trp -> EF-Tu.GTP.trpT-tRNA. TC_trpT, no gene assigned.
- 937 EF-G.GTP + 73 EF-Tu.GTP.ala1-tRNA + 19 EF-Tu.GTP.ala2-tRNA + 46 EF-Tu.GTP.arg1-tRNA + 21 EF-Tu.GTP.asn1-tRNA + 71 EF-Tu.GTP.asp1-tRNA + 14 EF-Tu.GTP.cysT-tRNA + 27 EF-Tu.GTP.gln1-tRNA + 4 EF-Tu.GTP.gln2-tRNA + 58 EF-Tu.GTP.glu1-tRNA + 70 EF-Tu.GTP.gly1-tRNA + 2 EF-Tu.GTP.glyT-tRNA + 3 EF-Tu.GTP.glyU-tRNA + 25 EF-Tu.GTP.hisR-tRNA + 46 EF-Tu.GTP.ile1-tRNA + 56 EF-Tu.GTP.leu1-tRNA + 6 EF-Tu.GTP.leu2-tRNA + 12 EF-Tu.GTP.leuU-tRNA + 2 EF-Tu.GTP.leuW-tRNA + EF-Tu.GTP.leuZ-tRNA + 61 EF-Tu.GTP.lys1-tRNA + 23 EF-Tu.GTP.met1-tRNA + 31 EF-Tu.GTP.phe1-tRNA + 28 EF-Tu.GTP.pro1-tRNA + 7 EF-Tu.GTP.pro2-tRNA + EF-Tu.GTP.proL-tRNA + 6 EF-Tu.GTP.proM-tRNA + 12 EF-Tu.GTP.ser1-tRNA + 10 EF-Tu.GTP.ser2-tRNA + 8 EF-Tu.GTP.ser3-tRNA + 4 EF-Tu.GTP.serT-tRNA + 13 EF-Tu.GTP.serV-tRNA + 32 EF-Tu.GTP.thr1-tRNA + 7 EF-Tu.GTP.thr2-tRNA + 6 EF-Tu.GTP.thr3-tRNA + 2 EF-Tu.GTP.thrU-tRNA + 23 EF-Tu.GTP.trpT-tRNA + 33 EF-Tu.GTP.tyr1-tRNA + 39 EF-Tu.GTP.val1-tRNA + 13 EF-Tu.GTP.val2-tRNA + 22 EF-Tu.GTP.val3-tRNA + 4685 mg2 + rib_ini_b0026_1 -> rib_70_elo1_b0026_1_cplx. tl_elo_b0026_1_rib1, no gene assigned.
- 936 H2O + rib_70_elo1_b0026_1_cplx -> 936 EF-G.GDP + 936 EF-Tu.GDP + 73 ala1_tRNA + 18 ala2_tRNA + 46 arg1_tRNA + 21 asn1_tRNA + 71 asp1_tRNA + 14 cysT_tRNA + fmet_tRNA + 27 gln1_tRNA + 4 gln2_tRNA + 58 glu1_tRNA + 70 gly1_tRNA + 2 glyT_tRNA + 3 glyU_tRNA + 1872 H+ + 25 hisR_tRNA + 46 ile1_tRNA + 56 leu1_tRNA + 6 leu2_tRNA + 12 leuU_tRNA + 2 leuW_tRNA + leuZ_tRNA + 61 lys1_tRNA + 23 met1_tRNA + 4685 mg2 + 31 phe1_tRNA + 1872 Phosphate + 28 pro1_tRNA + 7 pro2_tRNA + proL_tRNA + 6 proM_tRNA + rib_70_elo2_b0026_1_cplx + 12 ser1_tRNA + 10 ser2_tRNA + 8 ser3_tRNA + 4 serT_tRNA + 13 serV_tRNA + 32 thr1_tRNA + 7 thr2_tRNA + 6 thr3_tRNA + 2 thrU_tRNA + 23 trpT_tRNA + 33 tyr1_tRNA + 39 val1_tRNA + 13 val2_tRNA + 22 val3_tRNA. tl_elo_b0026_1_rib2, no gene assigned.
- b2590_RNA + 2 mg2 <-> b2590_tRNA_Mg2. b2590_tRNA_Mg_BIND, no gene assigned.
- TruD_mono + b2590_tRNA_Mg2 <-> b2590_tRNA_Mg2_TruD_mono_cplx. b2590_tRNA_13_MODIF_1, no gene assigned.
- b2590_tRNA_Mg2_TruD_mono_cplx -> TruD_mono_inact + b2590_tRNA_1. b2590_tRNA_13_MODIF_2, no gene assigned.
- TruD_mono_inact -> TruD_mono + TruD_mono_Prot_min_slack + TruD_mono_Prot_max_slack. TruD_mono_RECYCL, no gene assigned.
- TruD_mono + b2590_v1_tRNA_Mg2 <-> b2590_v1_tRNA_Mg2_TruD_mono_cplx. b2590_v1_tRNA_13_MODIF_1, no gene assigned.
- b2590_v1_tRNA_Mg2_TruD_mono_cplx -> TruD_mono_inact + b2590_v1_tRNA_1. b2590_v1_tRNA_13_MODIF_2, no gene assigned.
- 5fthf + GidA_mono + IscS_dim_S-SH + TrmC_mono + TrmE_dim + TrmU_mono + YccK_mono + YheLMN_cplx + YhhP_mono + amet + ATP C10H12N5O13P3 + b2590_v1_tRNA_1 + FAD + FADH2 + gly + GTP C10H12N5O14P3 + H2O + mg2 + Reduced thioredoxin <-> b2590_v1_tRNA_1_TrmU_mono-YhhP_mono-YheLMN_cplx-YccK_mono-TrmE_dim-GidA_mono-TrmC_mono_cplx. b2590_v1_tRNA_34_MODIF_1, no gene assigned.
- b2590_v1_tRNA_1_TrmU_mono-YhhP_mono-YheLMN_cplx-YccK_mono-TrmE_dim-GidA_mono-TrmC_mono_cplx -> GidA_mono_inact + IscS_dim_S-H + TrmC_mono_inact + TrmE_dim_inact + TrmU_mono_inact + YccK_mono_inact + YheLMN_cplx_inact + YhhP_mono_inact + S-Adenosyl-L-homocysteine + AMP C10H12N5O7P + b2590_v1_tRNA_2 + FAD + FADH2 + GDP C10H12N5O11P2 + glx + 4 H+ + mg2 + Phosphate + Diphosphate + thf + Oxidized thioredoxin. b2590_v1_tRNA_34_MODIF_2, no gene assigned.
- YbbB_dim + b2590_v1_tRNA_2 + H2O + selnp <-> b2590_v1_tRNA_2_YbbB_dim_cplx. b2590_v1_tRNA_34_MODIF_3, no gene assigned.
- b2590_v1_tRNA_2_YbbB_dim_cplx -> YbbB_dim_inact + b2590_v1_tRNA_2_Se + H+ + h2s + Phosphate. b2590_v1_tRNA_34_MODIF_4, no gene assigned.
- MeT_tRNA_pos_37_m2A + amet + b2590_v1_tRNA_2_Se <-> b2590_v1_tRNA_2_Se_MeT_tRNA_pos_37_m2A_cplx. b2590_v1_tRNA_37_MODIF_1_Se, no gene assigned.
- b2590_v1_tRNA_2_Se_MeT_tRNA_pos_37_m2A_cplx -> MeT_tRNA_pos_37_m2A_inact + S-Adenosyl-L-homocysteine + b2590_v1_tRNA_3_Se + H+. b2590_v1_tRNA_37_MODIF_2_Se, no gene assigned.
- TrmA_mono + amet + b2590_v1_tRNA_3_Se <-> b2590_v1_tRNA_3_Se_TrmA_mono_cplx. b2590_v1_tRNA_54_MODIF_1_Se, no gene assigned.
- b2590_v1_tRNA_3_Se_TrmA_mono_cplx -> TrmA_mono_inact + S-Adenosyl-L-homocysteine + b2590_v1_tRNA_4_Se + H+. b2590_v1_tRNA_54_MODIF_2_Se, no gene assigned.
- TruB_mono + b2590_v1_tRNA_4_Se <-> b2590_v1_tRNA_4_Se_TruB_mono_cplx. b2590_v1_tRNA_55_MODIF_1_Se, no gene assigned.
- b2590_v1_tRNA_4_Se_TruB_mono_cplx -> TruB_mono_inact + gltW_tRNA_Se. b2590_v1_tRNA_55_MODIF_2_Se, no gene assigned.
- CysM_mono + h2s + O-Acetyl-L-serine -> CysM_acser_cplx. CYSS_CysM_A, no gene assigned.
- CysM_acser_cplx -> CysM_ac_cplx. CYSS_CysM_B, no gene assigned.
- CysM_ac_cplx -> cys-L + H+ + ac + CysM_mono_inact. CYSS_CysM_C, no gene assigned.
- CysM_mono_inact -> CysM_mono + DM_CysM_mono_ProtM_min_slack + DM_CysM_mono_ProtM_max_slack. CysM_DREC, no gene assigned.
- CysM_mono + DM_CysM_mono_ProtM_min_slack + 100000 DM_CysM_mono_ProtM_max_slack ->. DM_CysM_mono, no gene assigned.
- MeST_S12 + RpsL_mono + amet + cys-L + fe2 -> MeST_rpS12_cplx. RP_S12_FORM1, no gene assigned.
- TnaA_mono + cys-L + H2O -> TnaA_cys-L_cplx. CYSDS_TnaA_A, no gene assigned.
- TnaA_cys-L_cplx -> TnaA_h2s_cplx. CYSDS_TnaA_B, no gene assigned.
- TnaA_h2s_cplx -> h2s + Ammonium + pyr + TnaA_mono_inact. CYSDS_TnaA_C, no gene assigned.
- TnaA_mono_inact -> TnaA_mono + DM_TnaA_mono_ProtM_min_slack + DM_TnaA_mono_ProtM_max_slack. TnaA_DREC, no gene assigned.
- TnaA_mono + DM_TnaA_mono_ProtM_min_slack + 100000 DM_TnaA_mono_ProtM_max_slack ->. DM_TnaA_mono, no gene assigned.
- TnaA_mono + H2O + trp-L -> TnaA_trp-L_cplx. TRPAS2_TnaA_A, no gene assigned.
- TnaA_trp-L_cplx -> TnaA_indole_cplx. TRPAS2_TnaA_B, no gene assigned.
- TnaA_indole_cplx -> Indole + Ammonium + pyr + TnaA_mono_inact. TRPAS2_TnaA_C, no gene assigned.
- H+ + Indole + AcrE_AcrF_cplx -> AcrE_AcrF_indole_cplx. INDOLEt2pp_AcrE_AcrF_A, no gene assigned.
- AcrE_AcrF_indole_cplx -> AcrE_AcrF_indole[p]_cplx. INDOLEt2pp_AcrE_AcrF_B, no gene assigned.
- TnaA_mono + Indole + Ammonium + pyr -> TnaA_indole_cplx_R. TRPAS2_TnaA_E, no gene assigned.
- TnaA_indole_cplx_R -> TnaA_trp-L_cplx_R. TRPAS2_TnaA_F, no gene assigned.
- TnaA_trp-L_cplx_R -> H2O + trp-L + TnaA_mono_inact. TRPAS2_TnaA_G, no gene assigned.
- DapA_mono + L-Aspartate 4-semialdehyde + pyr -> DapA_aspsa_cplx. DHDPS_DapA_A, no gene assigned.
- DapA_aspsa_cplx -> DapA_23dhdp_cplx. DHDPS_DapA_B, no gene assigned.
- DapA_23dhdp_cplx -> H+ + 2 H2O + 23dhdp + DapA_mono_inact. DHDPS_DapA_C, no gene assigned.
- DapB_mono + H+ + NADPH + 23dhdp -> DapB_23dhdp_cplx. DHDPRy_DapB_A, no gene assigned.
- DapB_23dhdp_cplx -> DapB_thdp_cplx. DHDPRy_DapB_B, no gene assigned.
- DapB_thdp_cplx -> NADP+ + thdp + DapB_mono_inact. DHDPRy_DapB_C, no gene assigned.
- DapB_mono_inact -> DapB_mono + DM_DapB_mono_ProtM_min_slack + DM_DapB_mono_ProtM_max_slack. DapB_DREC, no gene assigned.
- DapB_mono + DM_DapB_mono_ProtM_min_slack + 100000 DM_DapB_mono_ProtM_max_slack ->. DM_DapB_mono, no gene assigned.
- DapD_mono + H2O + Succinyl-CoA + thdp -> DapD_thdp_cplx. THDPS_DapD_A, no gene assigned.
- DapD_thdp_cplx -> DapD_sl2a6o_cplx. THDPS_DapD_B, no gene assigned.
- DapD_sl2a6o_cplx -> CoA + sl2a6o + DapD_mono_inact. THDPS_DapD_C, no gene assigned.
- DapD_mono_inact -> DapD_mono + DM_DapD_mono_ProtM_min_slack + DM_DapD_mono_ProtM_max_slack. DapD_DREC, no gene assigned.
- DapD_mono + DM_DapD_mono_ProtM_min_slack + 100000 DM_DapD_mono_ProtM_max_slack ->. DM_DapD_mono, no gene assigned.
- ArgD_mono + glu-L + sl2a6o -> ArgD_sl2a6o_cplx_R. SDPTA_ArgD_E, no gene assigned.
- ArgD_sl2a6o_cplx_R -> ArgD_sl26da_cplx_R. SDPTA_ArgD_F, no gene assigned.
- ArgD_sl26da_cplx_R -> akg + N-Succinyl-LL-2,6-diaminoheptanedioate + ArgD_mono_inact. SDPTA_ArgD_G, no gene assigned.
- MenD_mono + H+ + akg + Thiamine diphosphate -> MenD_thmpp_cplx. OXGDC2_MenD_A, no gene assigned.
- MenD_thmpp_cplx -> MenD_ssaltpp_cplx. OXGDC2_MenD_B, no gene assigned.
- MenD_ssaltpp_cplx -> CO2 + Succinate semialdehyde-thiamin diphosphate anion + MenD_mono_inact. OXGDC2_MenD_C, no gene assigned.
- MenD_mono_inact -> MenD_mono + DM_MenD_mono_ProtM_min_slack + DM_MenD_mono_ProtM_max_slack. MenD_DREC, no gene assigned.
- MenD_mono + DM_MenD_mono_ProtM_min_slack + 100000 DM_MenD_mono_ProtM_max_slack ->. DM_MenD_mono, no gene assigned.
- MenD_mono + Isochorismate + Succinate semialdehyde-thiamin diphosphate anion -> MenD_ssaltpp_cplx_2. SHCHCS2_MenD_A, no gene assigned.
- MenD_ssaltpp_cplx_2 -> MenD_2shchc_cplx. SHCHCS2_MenD_B, no gene assigned.
- MenD_2shchc_cplx -> 2-Succinyl-6-hydroxy-2,4-cyclohexadiene-1-carboxylate + pyr + Thiamine diphosphate + MenD_mono_inact. SHCHCS2_MenD_C, no gene assigned.
- MenC_mono + 2-Succinyl-6-hydroxy-2,4-cyclohexadiene-1-carboxylate -> MenC_2shchc_cplx. SUCBZS_MenC_A, no gene assigned.
- MenC_2shchc_cplx -> MenC_sucbz_cplx. SUCBZS_MenC_B, no gene assigned.
- MenC_sucbz_cplx -> H2O + sucbz + MenC_mono_inact. SUCBZS_MenC_C, no gene assigned.
- MenC_mono_inact -> MenC_mono + DM_MenC_mono_ProtM_min_slack + DM_MenC_mono_ProtM_max_slack. MenC_DREC, no gene assigned.
- MenC_mono + DM_MenC_mono_ProtM_min_slack + 100000 DM_MenC_mono_ProtM_max_slack ->. DM_MenC_mono, no gene assigned.
- MenE_mono + ATP C10H12N5O13P3 + CoA + sucbz -> MenE_sucbz_cplx. SUCBZL_MenE_A, no gene assigned.
- MenE_sucbz_cplx -> MenE_sbzcoa_cplx. SUCBZL_MenE_B, no gene assigned.
- MenE_sbzcoa_cplx -> AMP C10H12N5O7P + Diphosphate + sbzcoa + MenE_mono_inact. SUCBZL_MenE_C, no gene assigned.
- MenE_mono_inact -> MenE_mono + DM_MenE_mono_ProtM_min_slack + DM_MenE_mono_ProtM_max_slack. MenE_DREC, no gene assigned.
- MenE_mono + DM_MenE_mono_ProtM_min_slack + 100000 DM_MenE_mono_ProtM_max_slack ->. DM_MenE_mono, no gene assigned.
- MenB_mono + sbzcoa -> MenB_sbzcoa_cplx. NPHS_MenB_A, no gene assigned.
- MenB_sbzcoa_cplx -> MenB_dhna_cplx. NPHS_MenB_B, no gene assigned.
- MenB_dhna_cplx -> CoA + dhna + MenB_mono_inact. NPHS_MenB_C, no gene assigned.
- MenB_mono_inact -> MenB_mono + DM_MenB_mono_ProtM_min_slack + DM_MenB_mono_ProtM_max_slack. MenB_DREC, no gene assigned.
- MenB_mono + DM_MenB_mono_ProtM_min_slack + 100000 DM_MenB_mono_ProtM_max_slack ->. DM_MenB_mono, no gene assigned.
- CoA + NAD+ + pyr + AceE_AceF_Lpd_cplx -> AceE_AceF_Lpd_pyr_cplx. PDH_AceE_AceF_Lpd_A, no gene assigned.
- AceE_AceF_Lpd_pyr_cplx -> AceE_AceF_Lpd_accoa_cplx. PDH_AceE_AceF_Lpd_B, no gene assigned.
- AceE_AceF_Lpd_accoa_cplx -> Acetyl-CoA + NADH + CO2 + AceE_AceF_Lpd_cplx_inact. PDH_AceE_AceF_Lpd_C, no gene assigned.
- AceE_AceF_Lpd_cplx_inact -> AceE_AceF_Lpd_cplx + DM_AceE_AceF_Lpd_cplx_ProtM_min_slack + DM_AceE_AceF_Lpd_cplx_ProtM_max_slack. AceE_AceF_Lpd_DREC, no gene assigned.
- AceE_AceF_Lpd_cplx + DM_AceE_AceF_Lpd_cplx_ProtM_min_slack + 100000 DM_AceE_AceF_Lpd_cplx_ProtM_max_slack ->. DM_AceE_AceF_Lpd_cplx, no gene assigned.
- AtoB_mono + 2 Acetyl-CoA -> AtoB_accoa_cplx. ACACT1r_AtoB_A, no gene assigned.
- AtoB_accoa_cplx -> AtoB_aacoa_cplx. ACACT1r_AtoB_B, no gene assigned.
- AtoB_aacoa_cplx -> CoA + Acetoacetyl-CoA + AtoB_mono_inact. ACACT1r_AtoB_C, no gene assigned.
- AtoB_mono_inact -> AtoB_mono + DM_AtoB_mono_ProtM_min_slack + DM_AtoB_mono_ProtM_max_slack. AtoB_DREC, no gene assigned.
- AtoB_mono + CoA + Acetoacetyl-CoA -> AtoB_aacoa_cplx_R. ACACT1r_AtoB_E, no gene assigned.
- AtoB_aacoa_cplx_R -> AtoB_accoa_cplx_R. ACACT1r_AtoB_F, no gene assigned.
- AtoB_accoa_cplx_R -> 2 Acetyl-CoA + AtoB_mono_inact. ACACT1r_AtoB_G, no gene assigned.
- Acetyl-CoA + ATP C10H12N5O13P3 + hco3 + AccA_AccD_AccB_AccC_cplx -> AccA_AccD_AccB_AccC_hco3_cplx. ACCOAC_AccA_AccD_AccB_AccC_A, no gene assigned.
- AccA_AccD_AccB_AccC_hco3_cplx -> AccA_AccD_AccB_AccC_malcoa_cplx. ACCOAC_AccA_AccD_AccB_AccC_B, no gene assigned.
- AccA_AccD_AccB_AccC_malcoa_cplx -> ADP C10H12N5O10P2 + H+ + Phosphate + Malonyl CoA C24H33N7O19P3S + AccA_AccD_AccB_AccC_cplx_inact. ACCOAC_AccA_AccD_AccB_AccC_C, no gene assigned.
- AccA_AccD_AccB_AccC_cplx_inact -> AccA_AccD_AccB_AccC_cplx + DM_AccA_AccD_AccB_AccC_cplx_ProtM_min_slack + DM_AccA_AccD_AccB_AccC_cplx_ProtM_max_slack. AccA_AccD_AccB_AccC_DREC, no gene assigned.
- AccA_AccD_AccB_AccC_cplx + DM_AccA_AccD_AccB_AccC_cplx_ProtM_min_slack + 100000 DM_AccA_AccD_AccB_AccC_cplx_ProtM_max_slack ->. DM_AccA_AccD_AccB_AccC_cplx, no gene assigned.
- GltA_mono + Acetyl-CoA + H2O + oaa -> GltA_oaa_cplx. CS_GltA_A, no gene assigned.
- GltA_oaa_cplx -> GltA_cit_cplx. CS_GltA_B, no gene assigned.
- GltA_cit_cplx -> CoA + H+ + cit + GltA_mono_inact. CS_GltA_C, no gene assigned.
- GltA_mono_inact -> GltA_mono + DM_GltA_mono_ProtM_min_slack + DM_GltA_mono_ProtM_max_slack. GltA_DREC, no gene assigned.
- GltA_mono + DM_GltA_mono_ProtM_min_slack + 100000 DM_GltA_mono_ProtM_max_slack ->. DM_GltA_mono, no gene assigned.
- cit + CitF_CitE_CitD_CitX_cplx -> CitF_CitE_CitD_CitX_cit_cplx. CITL_CitF_CitE_CitD_CitX_A, no gene assigned.
- CitF_CitE_CitD_CitX_cit_cplx -> CitF_CitE_CitD_CitX_oaa_cplx. CITL_CitF_CitE_CitD_CitX_B, no gene assigned.
- CitF_CitE_CitD_CitX_oaa_cplx -> ac + oaa + CitF_CitE_CitD_CitX_cplx_inact. CITL_CitF_CitE_CitD_CitX_C, no gene assigned.
- CitF_CitE_CitD_CitX_cplx_inact -> CitF_CitE_CitD_CitX_cplx + DM_CitF_CitE_CitD_CitX_cplx_ProtM_min_slack + DM_CitF_CitE_CitD_CitX_cplx_ProtM_max_slack. CitF_CitE_CitD_CitX_DREC, no gene assigned.
- CitF_CitE_CitD_CitX_cplx + DM_CitF_CitE_CitD_CitX_cplx_ProtM_min_slack + 100000 DM_CitF_CitE_CitD_CitX_cplx_ProtM_max_slack ->. DM_CitF_CitE_CitD_CitX_cplx, no gene assigned.
- Pck_mono + ATP C10H12N5O13P3 + oaa -> Pck_oaa_cplx. PPCK_Pck_A, no gene assigned.
- Pck_oaa_cplx -> Pck_pep_cplx. PPCK_Pck_B, no gene assigned.
- Pck_pep_cplx -> ADP C10H12N5O10P2 + CO2 + pep + Pck_mono_inact. PPCK_Pck_C, no gene assigned.
- Pck_mono_inact -> Pck_mono + DM_Pck_mono_ProtM_min_slack + DM_Pck_mono_ProtM_max_slack. Pck_DREC, no gene assigned.
- Pck_mono + DM_Pck_mono_ProtM_min_slack + 100000 DM_Pck_mono_ProtM_max_slack ->. DM_Pck_mono, no gene assigned.
- AroF_mono + H2O + e4p + pep -> AroF_e4p_cplx. DDPA_AroF_A, no gene assigned.
- AroF_e4p_cplx -> AroF_2dda7p_cplx. DDPA_AroF_B, no gene assigned.
- AroF_2dda7p_cplx -> Phosphate + 2dda7p + AroF_mono_inact. DDPA_AroF_C, no gene assigned.
- AroB_mono + 2dda7p -> AroB_2dda7p_cplx. DHQS_AroB_A, no gene assigned.
- AroB_2dda7p_cplx -> AroB_3dhq_cplx. DHQS_AroB_B, no gene assigned.
- AroB_3dhq_cplx -> Phosphate + 3dhq + AroB_mono_inact. DHQS_AroB_C, no gene assigned.
- AroD_mono + 3dhq -> AroD_3dhq_cplx. DHQTi_AroD_A, no gene assigned.
- AroD_3dhq_cplx -> AroD_3dhsk_cplx. DHQTi_AroD_B, no gene assigned.
- AroD_3dhsk_cplx -> H2O + 3dhsk + AroD_mono_inact. DHQTi_AroD_C, no gene assigned.
- YdiB_mono + H+ + NADPH + 3dhsk -> YdiB_3dhsk_cplx. SHK3Dr_YdiB_A, no gene assigned.
- YdiB_3dhsk_cplx -> YdiB_skm_cplx. SHK3Dr_YdiB_B, no gene assigned.
- YdiB_skm_cplx -> NADP+ + skm + YdiB_mono_inact. SHK3Dr_YdiB_C, no gene assigned.
- YdiB_mono_inact -> YdiB_mono + DM_YdiB_mono_ProtM_min_slack + DM_YdiB_mono_ProtM_max_slack. YdiB_DREC, no gene assigned.
- YdiB_mono + DM_YdiB_mono_ProtM_min_slack + 100000 DM_YdiB_mono_ProtM_max_slack ->. DM_YdiB_mono, no gene assigned.
- YdiB_mono + NADP+ + skm -> YdiB_skm_cplx_R. SHK3Dr_YdiB_E, no gene assigned.
- YdiB_skm_cplx_R -> YdiB_3dhsk_cplx_R. SHK3Dr_YdiB_F, no gene assigned.
- YdiB_3dhsk_cplx_R -> H+ + NADPH + 3dhsk + YdiB_mono_inact. SHK3Dr_YdiB_G, no gene assigned.
- AroE_mono + H+ + NADPH + 3dhsk -> AroE_3dhsk_cplx. SHK3Dr_AroE_A, no gene assigned.
- AroE_3dhsk_cplx -> AroE_skm_cplx. SHK3Dr_AroE_B, no gene assigned.
- AroE_skm_cplx -> NADP+ + skm + AroE_mono_inact. SHK3Dr_AroE_C, no gene assigned.
- AroE_mono_inact -> AroE_mono + DM_AroE_mono_ProtM_min_slack + DM_AroE_mono_ProtM_max_slack. AroE_DREC, no gene assigned.
- AroE_mono + NADP+ + skm -> AroE_skm_cplx_R. SHK3Dr_AroE_E, no gene assigned.
- AroE_skm_cplx_R -> AroE_3dhsk_cplx_R. SHK3Dr_AroE_F, no gene assigned.
- AroE_3dhsk_cplx_R -> H+ + NADPH + 3dhsk + AroE_mono_inact. SHK3Dr_AroE_G, no gene assigned.
- AroE_mono + DM_AroE_mono_ProtM_min_slack + 100000 DM_AroE_mono_ProtM_max_slack ->. DM_AroE_mono, no gene assigned.
- AroK_mono + ATP C10H12N5O13P3 + skm -> AroK_skm_cplx. SHKK_AroK_A, no gene assigned.
- AroK_skm_cplx -> AroK_skm5p_cplx. SHKK_AroK_B, no gene assigned.
- AroK_skm5p_cplx -> ADP C10H12N5O10P2 + H+ + Shikimate 5-phosphate + AroK_mono_inact. SHKK_AroK_C, no gene assigned.
- AroK_mono_inact -> AroK_mono + DM_AroK_mono_ProtM_min_slack + DM_AroK_mono_ProtM_max_slack. AroK_DREC, no gene assigned.
- AroK_mono + DM_AroK_mono_ProtM_min_slack + 100000 DM_AroK_mono_ProtM_max_slack ->. DM_AroK_mono, no gene assigned.
- AroA_mono + pep + Shikimate 5-phosphate -> AroA_skm5p_cplx. PSCVT_AroA_A, no gene assigned.
- AroA_skm5p_cplx -> AroA_3psme_cplx. PSCVT_AroA_B, no gene assigned.
- AroA_3psme_cplx -> Phosphate + 3psme + AroA_mono_inact. PSCVT_AroA_C, no gene assigned.
- AroC_mono + 3psme -> AroC_3psme_cplx. CHORS_AroC_A, no gene assigned.
- AroC_3psme_cplx -> AroC_chor_cplx. CHORS_AroC_B, no gene assigned.
- AroC_chor_cplx -> chor + Phosphate + AroC_mono_inact. CHORS_AroC_C, no gene assigned.
- AroC_mono_inact -> AroC_mono + DM_AroC_mono_ProtM_min_slack + DM_AroC_mono_ProtM_max_slack. AroC_DREC, no gene assigned.
- AroC_mono + DM_AroC_mono_ProtM_min_slack + 100000 DM_AroC_mono_ProtM_max_slack ->. DM_AroC_mono, no gene assigned.
- HyL_tRNA_pos_34_ho5U + YecO_mono + YecP_mono + amet + b3276_tRNA_1 + 2 chor <-> b3276_tRNA_1_YecO_mono-YecP_mono-HyL_tRNA_pos_34_ho5U_cplx. b3276_tRNA_34_MODIF_1, no gene assigned.
- b3276_tRNA_1_YecO_mono-YecP_mono-HyL_tRNA_pos_34_ho5U_cplx -> C10H8O5 + C9H9O4 + HyL_tRNA_pos_34_ho5U_inact + YecO_mono_inact + YecP_mono_inact + S-Adenosyl-L-homocysteine + b3276_tRNA_2 + H+. b3276_tRNA_34_MODIF_2, no gene assigned.
- YggH_mono + amet + b3276_tRNA_2 <-> b3276_tRNA_2_YggH_mono_cplx. b3276_tRNA_46_MODIF_1, no gene assigned.
- b3276_tRNA_2_YggH_mono_cplx -> YggH_mono_inact + S-Adenosyl-L-homocysteine + b3276_tRNA_3 + H+. b3276_tRNA_46_MODIF_2, no gene assigned.
- TrmA_mono + amet + b3276_tRNA_3 <-> b3276_tRNA_3_TrmA_mono_cplx. b3276_tRNA_54_MODIF_1, no gene assigned.
- b3276_tRNA_3_TrmA_mono_cplx -> TrmA_mono_inact + S-Adenosyl-L-homocysteine + b3276_tRNA_4 + H+. b3276_tRNA_54_MODIF_2, no gene assigned.
- TruB_mono + b3276_tRNA_4 <-> b3276_tRNA_4_TruB_mono_cplx. b3276_tRNA_55_MODIF_1, no gene assigned.
- b3276_tRNA_4_TruB_mono_cplx -> TruB_mono_inact + alaU_tRNA. b3276_tRNA_55_MODIF_2, no gene assigned.
- alaU_tRNA + 0.1 ala1_tRNA_min_slack + 100000 ala1_tRNA_max_slack -> ala1_tRNA. alaU_to_ala1, no gene assigned.
- HyL_tRNA_pos_34_ho5U + YecO_mono + YecP_mono + amet + b3276_v1_tRNA_1 + 2 chor <-> b3276_v1_tRNA_1_YecO_mono-YecP_mono-HyL_tRNA_pos_34_ho5U_cplx. b3276_v1_tRNA_34_MODIF_1, no gene assigned.
- b3276_v1_tRNA_1_YecO_mono-YecP_mono-HyL_tRNA_pos_34_ho5U_cplx -> C10H8O5 + C9H9O4 + HyL_tRNA_pos_34_ho5U_inact + YecO_mono_inact + YecP_mono_inact + S-Adenosyl-L-homocysteine + b3276_v1_tRNA_2 + H+. b3276_v1_tRNA_34_MODIF_2, no gene assigned.
- YggH_mono + amet + b3276_v1_tRNA_2 <-> b3276_v1_tRNA_2_YggH_mono_cplx. b3276_v1_tRNA_46_MODIF_1, no gene assigned.
- b3276_v1_tRNA_2_YggH_mono_cplx -> YggH_mono_inact + S-Adenosyl-L-homocysteine + b3276_v1_tRNA_3 + H+. b3276_v1_tRNA_46_MODIF_2, no gene assigned.
- TrmA_mono + amet + b3276_v1_tRNA_3 <-> b3276_v1_tRNA_3_TrmA_mono_cplx. b3276_v1_tRNA_54_MODIF_1, no gene assigned.
- b3276_v1_tRNA_3_TrmA_mono_cplx -> TrmA_mono_inact + S-Adenosyl-L-homocysteine + b3276_v1_tRNA_4 + H+. b3276_v1_tRNA_54_MODIF_2, no gene assigned.
- TruB_mono + b3276_v1_tRNA_4 <-> b3276_v1_tRNA_4_TruB_mono_cplx. b3276_v1_tRNA_55_MODIF_1, no gene assigned.
- b3276_v1_tRNA_4_TruB_mono_cplx -> TruB_mono_inact + alaU_tRNA. b3276_v1_tRNA_55_MODIF_2, no gene assigned.
- HyL_tRNA_pos_34_ho5U + YecO_mono + YecP_mono + amet + b3799_tRNA_2 + 2 chor <-> b3799_tRNA_2_YecO_mono-YecP_mono-HyL_tRNA_pos_34_ho5U_cplx. b3799_tRNA_34_MODIF_1, no gene assigned.
- b3799_tRNA_2_YecO_mono-YecP_mono-HyL_tRNA_pos_34_ho5U_cplx -> C10H8O5 + C9H9O4 + HyL_tRNA_pos_34_ho5U_inact + YecO_mono_inact + YecP_mono_inact + S-Adenosyl-L-homocysteine + b3799_tRNA_3 + H+. b3799_tRNA_34_MODIF_2, no gene assigned.
- TrmD_dim + amet + b3799_tRNA_3 <-> b3799_tRNA_3_TrmD_dim_cplx. b3799_tRNA_37_MODIF_1, no gene assigned.
- b3799_tRNA_3_TrmD_dim_cplx -> TrmD_dim_inact + S-Adenosyl-L-homocysteine + b3799_tRNA_4 + H+. b3799_tRNA_37_MODIF_2, no gene assigned.
- YggH_mono + amet + b3799_tRNA_4 <-> b3799_tRNA_4_YggH_mono_cplx. b3799_tRNA_46_MODIF_1, no gene assigned.
- b3799_tRNA_4_YggH_mono_cplx -> YggH_mono_inact + S-Adenosyl-L-homocysteine + b3799_tRNA_5 + H+. b3799_tRNA_46_MODIF_2, no gene assigned.
- TrmA_mono + amet + b3799_tRNA_5 <-> b3799_tRNA_5_TrmA_mono_cplx. b3799_tRNA_54_MODIF_1, no gene assigned.
- b3799_tRNA_5_TrmA_mono_cplx -> TrmA_mono_inact + S-Adenosyl-L-homocysteine + b3799_tRNA_6 + H+. b3799_tRNA_54_MODIF_2, no gene assigned.
- TruB_mono + b3799_tRNA_6 <-> b3799_tRNA_6_TruB_mono_cplx. b3799_tRNA_55_MODIF_1, no gene assigned.
- b3799_tRNA_6_TruB_mono_cplx -> TruB_mono_inact + b3799_tRNA_7. b3799_tRNA_55_MODIF_2, no gene assigned.
- YqcB_mono + b3799_tRNA_7 <-> b3799_tRNA_7_YqcB_mono_cplx. b3799_tRNA_65_MODIF_1, no gene assigned.
- b3799_tRNA_7_YqcB_mono_cplx -> YqcB_mono_inact + b3799_tRNA_8. b3799_tRNA_65_MODIF_2, no gene assigned.
- IscS_dim_S-SH + ThiI_mono + ATP C10H12N5O13P3 + b3799_tRNA_8 + mg2 + Reduced thioredoxin <-> b3799_tRNA_8_ThiI_mono_cplx. b3799_tRNA_8_MODIF_1, no gene assigned.
- b3799_tRNA_8_ThiI_mono_cplx + 0.1 proM_tRNA_min_slack + 100000 proM_tRNA_max_slack -> IscS_dim_S-H + ThiI_mono_inact + AMP C10H12N5O7P + H+ + mg2 + Diphosphate + proM_tRNA + Oxidized thioredoxin. b3799_tRNA_8_MODIF_2, no gene assigned.
- b2590_v1_RNA + 2 mg2 <-> b2590_v1_tRNA_Mg2. b2590_v1_tRNA_Mg_BIND, no gene assigned.
- Up_tRNA_pos_37_t6A + ATP C10H12N5O13P3 + b2652_tRNA_4 + hco3 + mg2 + thr-L <-> b2652_tRNA_4_Up_tRNA_pos_37_t6A_cplx. b2652_tRNA_37_MODIF_1, no gene assigned.
- b2652_tRNA_4_Up_tRNA_pos_37_t6A_cplx -> Up_tRNA_pos_37_t6A_inact + AMP C10H12N5O7P + b2652_tRNA_5 + H+ + H2O + mg2 + Diphosphate. b2652_tRNA_37_MODIF_2, no gene assigned.
- TruA_dim + b2652_tRNA_5 <-> b2652_tRNA_5_TruA_dim_cplx. b2652_tRNA_39_MODIF_1, no gene assigned.
- b2652_tRNA_5_TruA_dim_cplx -> TruA_dim_inact + b2652_tRNA_6. b2652_tRNA_39_MODIF_2, no gene assigned.
- YggH_mono + amet + b2652_tRNA_6 <-> b2652_tRNA_6_YggH_mono_cplx. b2652_tRNA_46_MODIF_1, no gene assigned.
- b2652_tRNA_6_YggH_mono_cplx -> YggH_mono_inact + S-Adenosyl-L-homocysteine + b2652_tRNA_7 + H+. b2652_tRNA_46_MODIF_2, no gene assigned.
- AcpT_tRNA_pos_47_acp3U + amet + b2652_tRNA_7 <-> b2652_tRNA_7_AcpT_tRNA_pos_47_acp3U_cplx. b2652_tRNA_47_MODIF_1, no gene assigned.
- b2652_tRNA_7_AcpT_tRNA_pos_47_acp3U_cplx -> 5mta + AcpT_tRNA_pos_47_acp3U_inact + b2652_tRNA_8 + H+. b2652_tRNA_47_MODIF_2, no gene assigned.
- TrmA_mono + amet + b2652_tRNA_8 <-> b2652_tRNA_8_TrmA_mono_cplx. b2652_tRNA_54_MODIF_1, no gene assigned.
- b2652_tRNA_8_TrmA_mono_cplx -> TrmA_mono_inact + S-Adenosyl-L-homocysteine + b2652_tRNA_9 + H+. b2652_tRNA_54_MODIF_2, no gene assigned.
- TruB_mono + b2652_tRNA_9 <-> b2652_tRNA_9_TruB_mono_cplx. b2652_tRNA_55_MODIF_1, no gene assigned.
- b2652_tRNA_9_TruB_mono_cplx -> TruB_mono_inact + b2652_tRNA_10. b2652_tRNA_55_MODIF_2, no gene assigned.
- IscS_dim_S-SH + ThiI_mono + ATP C10H12N5O13P3 + b2652_tRNA_10 + mg2 + Reduced thioredoxin <-> b2652_tRNA_10_ThiI_mono_cplx. b2652_tRNA_8_MODIF_1, no gene assigned.
- b2652_tRNA_10_ThiI_mono_cplx -> IscS_dim_S-H + ThiI_mono_inact + AMP C10H12N5O7P + H+ + ileY_tRNA + mg2 + Diphosphate + Oxidized thioredoxin. b2652_tRNA_8_MODIF_2, no gene assigned.
- ileY_tRNA + 0.1 ile2_tRNA_min_slack + 100000 ile2_tRNA_max_slack -> ile2_tRNA. ileY_to_ile2, no gene assigned.
- b2652_RNA + 2 mg2 <-> b2652_tRNA_Mg2. b2652_tRNA_Mg_BIND, no gene assigned.
- TrmH_dim + amet + b2652_tRNA_Mg2 <-> b2652_tRNA_Mg2_TrmH_dim_cplx. b2652_tRNA_18_MODIF_1, no gene assigned.
- b2652_tRNA_Mg2_TrmH_dim_cplx -> TrmH_dim_inact + S-Adenosyl-L-homocysteine + b2652_tRNA_1 + H+. b2652_tRNA_18_MODIF_2, no gene assigned.
- Dus_gen + b2652_tRNA_1 + H+ + NADPH <-> b2652_tRNA_1_Dus_gen_cplx. b2652_tRNA_20_MODIF_1, no gene assigned.
- b2652_tRNA_1_Dus_gen_cplx -> Dus_gen_inact + b2652_tRNA_2 + NADP+. b2652_tRNA_20_MODIF_2, no gene assigned.
- Dus_gen + b2652_tRNA_2 + H+ + NADPH <-> b2652_tRNA_2_Dus_gen_cplx. b2652_tRNA_20A_MODIF_1, no gene assigned.
- b2652_tRNA_2_Dus_gen_cplx -> Dus_gen_inact + b2652_tRNA_3 + NADP+. b2652_tRNA_20A_MODIF_2, no gene assigned.
- TilS_mono + ATP C10H12N5O13P3 + b2652_tRNA_3 + lys-L <-> b2652_tRNA_3_TilS_mono_cplx. b2652_tRNA_34_MODIF_1, no gene assigned.
- b2652_tRNA_3_TilS_mono_cplx -> TilS_mono_inact + AMP C10H12N5O7P + b2652_tRNA_4 + 2 H+ + Diphosphate. b2652_tRNA_34_MODIF_2, no gene assigned.
- TilS_mono_inact -> TilS_mono + TilS_mono_Prot_min_slack + TilS_mono_Prot_max_slack. TilS_mono_RECYCL, no gene assigned.
- TilS_mono + ATP C10H12N5O13P3 + b3069_tRNA_3 + lys-L <-> b3069_tRNA_3_TilS_mono_cplx. b3069_tRNA_34_MODIF_1, no gene assigned.
- b3069_tRNA_3_TilS_mono_cplx -> TilS_mono_inact + AMP C10H12N5O7P + b3069_tRNA_4 + 2 H+ + Diphosphate. b3069_tRNA_34_MODIF_2, no gene assigned.
- Up_tRNA_pos_37_t6A + ATP C10H12N5O13P3 + b3069_tRNA_4 + hco3 + mg2 + thr-L <-> b3069_tRNA_4_Up_tRNA_pos_37_t6A_cplx. b3069_tRNA_37_MODIF_1, no gene assigned.
- b3069_tRNA_4_Up_tRNA_pos_37_t6A_cplx -> Up_tRNA_pos_37_t6A_inact + AMP C10H12N5O7P + b3069_tRNA_5 + H+ + H2O + mg2 + Diphosphate. b3069_tRNA_37_MODIF_2, no gene assigned.
- TruA_dim + b3069_tRNA_5 <-> b3069_tRNA_5_TruA_dim_cplx. b3069_tRNA_39_MODIF_1, no gene assigned.
- b3069_tRNA_5_TruA_dim_cplx -> TruA_dim_inact + b3069_tRNA_6. b3069_tRNA_39_MODIF_2, no gene assigned.
- YggH_mono + amet + b3069_tRNA_6 <-> b3069_tRNA_6_YggH_mono_cplx. b3069_tRNA_46_MODIF_1, no gene assigned.
- b3069_tRNA_6_YggH_mono_cplx -> YggH_mono_inact + S-Adenosyl-L-homocysteine + b3069_tRNA_7 + H+. b3069_tRNA_46_MODIF_2, no gene assigned.
- AcpT_tRNA_pos_47_acp3U + amet + b3069_tRNA_7 <-> b3069_tRNA_7_AcpT_tRNA_pos_47_acp3U_cplx. b3069_tRNA_47_MODIF_1, no gene assigned.
- b3069_tRNA_7_AcpT_tRNA_pos_47_acp3U_cplx -> 5mta + AcpT_tRNA_pos_47_acp3U_inact + b3069_tRNA_8 + H+. b3069_tRNA_47_MODIF_2, no gene assigned.
- TrmA_mono + amet + b3069_tRNA_8 <-> b3069_tRNA_8_TrmA_mono_cplx. b3069_tRNA_54_MODIF_1, no gene assigned.
- b3069_tRNA_8_TrmA_mono_cplx -> TrmA_mono_inact + S-Adenosyl-L-homocysteine + b3069_tRNA_9 + H+. b3069_tRNA_54_MODIF_2, no gene assigned.
- TruB_mono + b3069_tRNA_9 <-> b3069_tRNA_9_TruB_mono_cplx. b3069_tRNA_55_MODIF_1, no gene assigned.
- b3069_tRNA_9_TruB_mono_cplx -> TruB_mono_inact + b3069_tRNA_10. b3069_tRNA_55_MODIF_2, no gene assigned.
- IscS_dim_S-SH + ThiI_mono + ATP C10H12N5O13P3 + b3069_tRNA_10 + mg2 + Reduced thioredoxin <-> b3069_tRNA_10_ThiI_mono_cplx. b3069_tRNA_8_MODIF_1, no gene assigned.
- b3069_tRNA_10_ThiI_mono_cplx -> IscS_dim_S-H + ThiI_mono_inact + AMP C10H12N5O7P + H+ + ileX_tRNA + mg2 + Diphosphate + Oxidized thioredoxin. b3069_tRNA_8_MODIF_2, no gene assigned.
- ileX_tRNA + 0.1 ile2_tRNA_min_slack + 100000 ile2_tRNA_max_slack -> ile2_tRNA. ileX_to_ile2, no gene assigned.
- IscS_dim_S-SH + ThiI_mono + ATP C10H12N5O13P3 + b2691_tRNA_8 + mg2 + Reduced thioredoxin <-> b2691_tRNA_8_ThiI_mono_cplx. b2691_tRNA_8_MODIF_1, no gene assigned.
- b2691_tRNA_8_ThiI_mono_cplx -> IscS_dim_S-H + ThiI_mono_inact + AMP C10H12N5O7P + argQ_tRNA + H+ + mg2 + Diphosphate + Oxidized thioredoxin. b2691_tRNA_8_MODIF_2, no gene assigned.
- argQ_tRNA + 0.1 arg1_tRNA_min_slack + 100000 arg1_tRNA_max_slack -> arg1_tRNA. argQ_to_arg1, no gene assigned.
- b2691_RNA + 2 mg2 <-> b2691_tRNA_Mg2. b2691_tRNA_Mg_BIND, no gene assigned.
- Dus_gen + b2691_tRNA_Mg2 + H+ + NADPH <-> b2691_tRNA_Mg2_Dus_gen_cplx. b2691_tRNA_17_MODIF_1, no gene assigned.
- b2691_tRNA_Mg2_Dus_gen_cplx -> Dus_gen_inact + b2691_tRNA_1 + NADP+. b2691_tRNA_17_MODIF_2, no gene assigned.
- Dus_gen + b2691_tRNA_1 + H+ + NADPH <-> b2691_tRNA_1_Dus_gen_cplx. b2691_tRNA_20A_MODIF_1, no gene assigned.
- b2691_tRNA_1_Dus_gen_cplx -> Dus_gen_inact + b2691_tRNA_2 + NADP+. b2691_tRNA_20A_MODIF_2, no gene assigned.
- TadA_dim + b2691_tRNA_2 + H2O <-> b2691_tRNA_2_TadA_dim_cplx. b2691_tRNA_34_MODIF_1, no gene assigned.
- b2691_tRNA_2_TadA_dim_cplx -> TadA_dim_inact + b2691_tRNA_3 + Ammonia. b2691_tRNA_34_MODIF_2, no gene assigned.
- TadA_dim_inact -> TadA_dim + TadA_dim_Prot_min_slack + TadA_dim_Prot_max_slack. TadA_dim_RECYCL, no gene assigned.
- 2 TadA_mono <-> TadA_dim. TadA_DIM, no gene assigned.
- TadA_dim + b2692_tRNA_2 + H2O <-> b2692_tRNA_2_TadA_dim_cplx. b2692_tRNA_34_MODIF_1, no gene assigned.
- b2692_tRNA_2_TadA_dim_cplx -> TadA_dim_inact + b2692_tRNA_3 + Ammonia. b2692_tRNA_34_MODIF_2, no gene assigned.
- MeT_tRNA_pos_37_m2A + amet + b2692_tRNA_3 <-> b2692_tRNA_3_MeT_tRNA_pos_37_m2A_cplx. b2692_tRNA_37_MODIF_1, no gene assigned.
- b2692_tRNA_3_MeT_tRNA_pos_37_m2A_cplx -> MeT_tRNA_pos_37_m2A_inact + S-Adenosyl-L-homocysteine + b2692_tRNA_4 + H+. b2692_tRNA_37_MODIF_2, no gene assigned.
- YggH_mono + amet + b2692_tRNA_4 <-> b2692_tRNA_4_YggH_mono_cplx. b2692_tRNA_46_MODIF_1, no gene assigned.
- b2692_tRNA_4_YggH_mono_cplx -> YggH_mono_inact + S-Adenosyl-L-homocysteine + b2692_tRNA_5 + H+. b2692_tRNA_46_MODIF_2, no gene assigned.
- AcpT_tRNA_pos_47_acp3U + amet + b2692_tRNA_5 <-> b2692_tRNA_5_AcpT_tRNA_pos_47_acp3U_cplx. b2692_tRNA_47_MODIF_1, no gene assigned.
- b2692_tRNA_5_AcpT_tRNA_pos_47_acp3U_cplx -> 5mta + AcpT_tRNA_pos_47_acp3U_inact + b2692_tRNA_6 + H+. b2692_tRNA_47_MODIF_2, no gene assigned.
- TrmA_mono + amet + b2692_tRNA_6 <-> b2692_tRNA_6_TrmA_mono_cplx. b2692_tRNA_54_MODIF_1, no gene assigned.
- b2692_tRNA_6_TrmA_mono_cplx -> TrmA_mono_inact + S-Adenosyl-L-homocysteine + b2692_tRNA_7 + H+. b2692_tRNA_54_MODIF_2, no gene assigned.
- TruB_mono + b2692_tRNA_7 <-> b2692_tRNA_7_TruB_mono_cplx. b2692_tRNA_55_MODIF_1, no gene assigned.
- b2692_tRNA_7_TruB_mono_cplx -> TruB_mono_inact + b2692_tRNA_8. b2692_tRNA_55_MODIF_2, no gene assigned.
- IscS_dim_S-SH + ThiI_mono + ATP C10H12N5O13P3 + b2692_tRNA_8 + mg2 + Reduced thioredoxin <-> b2692_tRNA_8_ThiI_mono_cplx. b2692_tRNA_8_MODIF_1, no gene assigned.
- b2692_tRNA_8_ThiI_mono_cplx -> IscS_dim_S-H + ThiI_mono_inact + AMP C10H12N5O7P + argZ_tRNA + H+ + mg2 + Diphosphate + Oxidized thioredoxin. b2692_tRNA_8_MODIF_2, no gene assigned.
- argZ_tRNA + 0.1 arg1_tRNA_min_slack + 100000 arg1_tRNA_max_slack -> arg1_tRNA. argZ_to_arg1, no gene assigned.
- b2692_RNA + 2 mg2 <-> b2692_tRNA_Mg2. b2692_tRNA_Mg_BIND, no gene assigned.
- Dus_gen + b2692_tRNA_Mg2 + H+ + NADPH <-> b2692_tRNA_Mg2_Dus_gen_cplx. b2692_tRNA_17_MODIF_1, no gene assigned.
- b2692_tRNA_Mg2_Dus_gen_cplx -> Dus_gen_inact + b2692_tRNA_1 + NADP+. b2692_tRNA_17_MODIF_2, no gene assigned.
- Dus_gen + b2692_tRNA_1 + H+ + NADPH <-> b2692_tRNA_1_Dus_gen_cplx. b2692_tRNA_20A_MODIF_1, no gene assigned.
- b2692_tRNA_1_Dus_gen_cplx -> Dus_gen_inact + b2692_tRNA_2 + NADP+. b2692_tRNA_20A_MODIF_2, no gene assigned.
- IscS_dim_S-SH + ThiI_mono + ATP C10H12N5O13P3 + b2693_tRNA_8 + mg2 + Reduced thioredoxin <-> b2693_tRNA_8_ThiI_mono_cplx. b2693_tRNA_8_MODIF_1, no gene assigned.
- b2693_tRNA_8_ThiI_mono_cplx -> IscS_dim_S-H + ThiI_mono_inact + AMP C10H12N5O7P + argY_tRNA + H+ + mg2 + Diphosphate + Oxidized thioredoxin. b2693_tRNA_8_MODIF_2, no gene assigned.
- argY_tRNA + 0.1 arg1_tRNA_min_slack + 100000 arg1_tRNA_max_slack -> arg1_tRNA. argY_to_arg1, no gene assigned.
- b2693_RNA + 2 mg2 <-> b2693_tRNA_Mg2. b2693_tRNA_Mg_BIND, no gene assigned.
- Dus_gen + b2693_tRNA_Mg2 + H+ + NADPH <-> b2693_tRNA_Mg2_Dus_gen_cplx. b2693_tRNA_17_MODIF_1, no gene assigned.
- b2693_tRNA_Mg2_Dus_gen_cplx -> Dus_gen_inact + b2693_tRNA_1 + NADP+. b2693_tRNA_17_MODIF_2, no gene assigned.
- Dus_gen + b2693_tRNA_1 + H+ + NADPH <-> b2693_tRNA_1_Dus_gen_cplx. b2693_tRNA_20A_MODIF_1, no gene assigned.
- b2693_tRNA_1_Dus_gen_cplx -> Dus_gen_inact + b2693_tRNA_2 + NADP+. b2693_tRNA_20A_MODIF_2, no gene assigned.
- TadA_dim + b2693_tRNA_2 + H2O <-> b2693_tRNA_2_TadA_dim_cplx. b2693_tRNA_34_MODIF_1, no gene assigned.
- b2693_tRNA_2_TadA_dim_cplx -> TadA_dim_inact + b2693_tRNA_3 + Ammonia. b2693_tRNA_34_MODIF_2, no gene assigned.
- MeT_tRNA_pos_37_m2A + amet + b2693_tRNA_3 <-> b2693_tRNA_3_MeT_tRNA_pos_37_m2A_cplx. b2693_tRNA_37_MODIF_1, no gene assigned.
- b2693_tRNA_3_MeT_tRNA_pos_37_m2A_cplx -> MeT_tRNA_pos_37_m2A_inact + S-Adenosyl-L-homocysteine + b2693_tRNA_4 + H+. b2693_tRNA_37_MODIF_2, no gene assigned.
- YggH_mono + amet + b2693_tRNA_4 <-> b2693_tRNA_4_YggH_mono_cplx. b2693_tRNA_46_MODIF_1, no gene assigned.
- b2693_tRNA_4_YggH_mono_cplx -> YggH_mono_inact + S-Adenosyl-L-homocysteine + b2693_tRNA_5 + H+. b2693_tRNA_46_MODIF_2, no gene assigned.
- AcpT_tRNA_pos_47_acp3U + amet + b2693_tRNA_5 <-> b2693_tRNA_5_AcpT_tRNA_pos_47_acp3U_cplx. b2693_tRNA_47_MODIF_1, no gene assigned.
- b2693_tRNA_5_AcpT_tRNA_pos_47_acp3U_cplx -> 5mta + AcpT_tRNA_pos_47_acp3U_inact + b2693_tRNA_6 + H+. b2693_tRNA_47_MODIF_2, no gene assigned.
- TrmA_mono + amet + b2693_tRNA_6 <-> b2693_tRNA_6_TrmA_mono_cplx. b2693_tRNA_54_MODIF_1, no gene assigned.
- b2693_tRNA_6_TrmA_mono_cplx -> TrmA_mono_inact + S-Adenosyl-L-homocysteine + b2693_tRNA_7 + H+. b2693_tRNA_54_MODIF_2, no gene assigned.
- TruB_mono + b2693_tRNA_7 <-> b2693_tRNA_7_TruB_mono_cplx. b2693_tRNA_55_MODIF_1, no gene assigned.
- b2693_tRNA_7_TruB_mono_cplx -> TruB_mono_inact + b2693_tRNA_8. b2693_tRNA_55_MODIF_2, no gene assigned.
- IscS_dim_S-SH + ThiI_mono + ATP C10H12N5O13P3 + b2694_tRNA_8 + mg2 + Reduced thioredoxin <-> b2694_tRNA_8_ThiI_mono_cplx. b2694_tRNA_8_MODIF_1, no gene assigned.
- b2694_tRNA_8_ThiI_mono_cplx -> IscS_dim_S-H + ThiI_mono_inact + AMP C10H12N5O7P + argV_tRNA + H+ + mg2 + Diphosphate + Oxidized thioredoxin. b2694_tRNA_8_MODIF_2, no gene assigned.
- argV_tRNA + 0.1 arg1_tRNA_min_slack + 100000 arg1_tRNA_max_slack -> arg1_tRNA. argV_to_arg1, no gene assigned.
- b2694_RNA + 2 mg2 <-> b2694_tRNA_Mg2. b2694_tRNA_Mg_BIND, no gene assigned.
- Dus_gen + b2694_tRNA_Mg2 + H+ + NADPH <-> b2694_tRNA_Mg2_Dus_gen_cplx. b2694_tRNA_17_MODIF_1, no gene assigned.
- b2694_tRNA_Mg2_Dus_gen_cplx -> Dus_gen_inact + b2694_tRNA_1 + NADP+. b2694_tRNA_17_MODIF_2, no gene assigned.
- Dus_gen + b2694_tRNA_1 + H+ + NADPH <-> b2694_tRNA_1_Dus_gen_cplx. b2694_tRNA_20A_MODIF_1, no gene assigned.
- b2694_tRNA_1_Dus_gen_cplx -> Dus_gen_inact + b2694_tRNA_2 + NADP+. b2694_tRNA_20A_MODIF_2, no gene assigned.
- TadA_dim + b2694_tRNA_2 + H2O <-> b2694_tRNA_2_TadA_dim_cplx. b2694_tRNA_34_MODIF_1, no gene assigned.
- b2694_tRNA_2_TadA_dim_cplx -> TadA_dim_inact + b2694_tRNA_3 + Ammonia. b2694_tRNA_34_MODIF_2, no gene assigned.
- MeT_tRNA_pos_37_m2A + amet + b2694_tRNA_3 <-> b2694_tRNA_3_MeT_tRNA_pos_37_m2A_cplx. b2694_tRNA_37_MODIF_1, no gene assigned.
- b2694_tRNA_3_MeT_tRNA_pos_37_m2A_cplx -> MeT_tRNA_pos_37_m2A_inact + S-Adenosyl-L-homocysteine + b2694_tRNA_4 + H+. b2694_tRNA_37_MODIF_2, no gene assigned.
- YggH_mono + amet + b2694_tRNA_4 <-> b2694_tRNA_4_YggH_mono_cplx. b2694_tRNA_46_MODIF_1, no gene assigned.
- b2694_tRNA_4_YggH_mono_cplx -> YggH_mono_inact + S-Adenosyl-L-homocysteine + b2694_tRNA_5 + H+. b2694_tRNA_46_MODIF_2, no gene assigned.
- AcpT_tRNA_pos_47_acp3U + amet + b2694_tRNA_5 <-> b2694_tRNA_5_AcpT_tRNA_pos_47_acp3U_cplx. b2694_tRNA_47_MODIF_1, no gene assigned.
- b2694_tRNA_5_AcpT_tRNA_pos_47_acp3U_cplx -> 5mta + AcpT_tRNA_pos_47_acp3U_inact + b2694_tRNA_6 + H+. b2694_tRNA_47_MODIF_2, no gene assigned.
- TrmA_mono + amet + b2694_tRNA_6 <-> b2694_tRNA_6_TrmA_mono_cplx. b2694_tRNA_54_MODIF_1, no gene assigned.
- b2694_tRNA_6_TrmA_mono_cplx -> TrmA_mono_inact + S-Adenosyl-L-homocysteine + b2694_tRNA_7 + H+. b2694_tRNA_54_MODIF_2, no gene assigned.
- TruB_mono + b2694_tRNA_7 <-> b2694_tRNA_7_TruB_mono_cplx. b2694_tRNA_55_MODIF_1, no gene assigned.
- b2694_tRNA_7_TruB_mono_cplx -> TruB_mono_inact + b2694_tRNA_8. b2694_tRNA_55_MODIF_2, no gene assigned.
- IscS_dim_S-SH + YdaO_mono + ATP C10H12N5O13P3 + b2695_tRNA_1 + mg2 + Reduced thioredoxin <-> b2695_tRNA_1_YdaO_mono_cplx. b2695_tRNA_32_MODIF_1, no gene assigned.
- b2695_tRNA_1_YdaO_mono_cplx -> IscS_dim_S-H + YdaO_mono_inact + AMP C10H12N5O7P + b2695_tRNA_2 + H+ + mg2 + Diphosphate + Oxidized thioredoxin. b2695_tRNA_32_MODIF_2, no gene assigned.
- Up_tRNA_pos_37_t6A + ATP C10H12N5O13P3 + b2695_tRNA_2 + hco3 + mg2 + thr-L <-> b2695_tRNA_2_Up_tRNA_pos_37_t6A_cplx. b2695_tRNA_37_MODIF_1, no gene assigned.
- b2695_tRNA_2_Up_tRNA_pos_37_t6A_cplx -> Up_tRNA_pos_37_t6A_inact + AMP C10H12N5O7P + b2695_tRNA_3 + H+ + H2O + mg2 + Diphosphate. b2695_tRNA_37_MODIF_2, no gene assigned.
- TrmA_mono + amet + b2695_tRNA_3 <-> b2695_tRNA_3_TrmA_mono_cplx. b2695_tRNA_54_MODIF_1, no gene assigned.
- b2695_tRNA_3_TrmA_mono_cplx -> TrmA_mono_inact + S-Adenosyl-L-homocysteine + b2695_tRNA_4 + H+. b2695_tRNA_54_MODIF_2, no gene assigned.
- TruB_mono + b2695_tRNA_4 <-> b2695_tRNA_4_TruB_mono_cplx. b2695_tRNA_55_MODIF_1, no gene assigned.
- b2695_tRNA_4_TruB_mono_cplx -> TruB_mono_inact + b2695_tRNA_5. b2695_tRNA_55_MODIF_2, no gene assigned.
- IscS_dim_S-SH + ThiI_mono + ATP C10H12N5O13P3 + b2695_tRNA_5 + mg2 + Reduced thioredoxin <-> b2695_tRNA_5_ThiI_mono_cplx. b2695_tRNA_8_MODIF_1, no gene assigned.
- b2695_tRNA_5_ThiI_mono_cplx + 0.1 serV_tRNA_min_slack + 100000 serV_tRNA_max_slack -> IscS_dim_S-H + ThiI_mono_inact + AMP C10H12N5O7P + H+ + mg2 + Diphosphate + serV_tRNA + Oxidized thioredoxin. b2695_tRNA_8_MODIF_2, no gene assigned.